# Integrated stress response (ISR) signaling pathway - Mycobacteroides abscessus subsp. bolletii 50594
KEGG pathway mabb04156
Organism: Mycobacteroides abscessus subsp. bolletii 50594 (Prokaryotes > Bacteria > Actinomycetota > Mycobacteroides)
Genes are placed on KEGG's reference pathway by orthology. The organism may not use every step.
Class: Cellular Processes > Cell growth and death

[Genes]
MASS_tRNA0029: tRNA-Met [K14230]
MASS_tRNA0042: tRNA-Met [K14230]
MASS_tRNA0044: tRNA-Met [K14230]
dnaK (MASS_4310): chaperone protein DnaK [K04043]
groEL (MASS_0621): chaperonin GroEL [K04077; EC 5.6.1.7]
MASS_3743: 60 kDa chaperonin 1 (GroEL protein 1) [K04077; EC 5.6.1.7]
